One subsystem of output_pathwaytools_IAI1 (PaulineGHG/aucomana), a genome-scale metabolic model of an organism or community that the file does not name: 7 reactions and 13 genes.

- 2-phospho-D-glycerate <=> H2O + phosphoenolpyruvate in the cytosol. putative enolase/dehydratase, encoded by (ECIAI1_4169) or (ECIAI1_2887) or (ECIAI1_1631).
- phosphoenolpyruvate + ADP + H+ => pyruvate + ATP in the cytosol. pyruvate kinase I, encoded by (ECIAI1_1728) or (ECIAI1_1927).
- D-glyceraldehyde 3-phosphate + phosphate + NAD+ <=> H+ + 3-phospho-D-glyceroyl phosphate + NADH in the cytosol. glyceraldehyde-3-phosphate dehydrogenase C, encoded by (ECIAI1_1843) or (ECIAI1_1411).
- 3-phospho-D-glycerate + ATP <=> 3-phospho-D-glyceroyl phosphate + ADP in the cytosol. phosphoglycerate kinase, encoded by ECIAI1_3046.
- D-glucopyranose 6-phosphate + NADP+ => 6-phospho D-glucono-1,5-lactone + NADPH + H+ in the cytosol. glucose-6-phosphate dehydrogenase, encoded by ECIAI1_1925.
- 6-phospho D-glucono-1,5-lactone + H2O => H+ + D-gluconate 6-phosphate in the cytosol. 6-phosphogluconolactonase, encoded by (ECIAI1_0735) or (ECIAI1_3898).
- 2-phospho-D-glycerate <=> 3-phospho-D-glycerate in the cytosol. phosphoglyceromutase 1, encoded by (ECIAI1_0723) or (ECIAI1_3785).

Genes: ECIAI1_4169, ECIAI1_2887, ECIAI1_1631, ECIAI1_0735, ECIAI1_3898, ECIAI1_1843, ECIAI1_1411, ECIAI1_1925, ECIAI1_1728, ECIAI1_1927, ECIAI1_3046, ECIAI1_0723, ECIAI1_3785

Subsystem: Entner-Doudoroff pathway I